Path2Models BMID000000142324: Porphyrin and chlorophyll metabolism
Organism: Borrelia garinii BgVir
3 reactions and 2 genes.
The model assigns no subsystems; reactions are grouped by the KEGG pathway of their KEGG reaction, so a group may be only a fragment of its pathway. Arrows are two-way because the pipeline did not curate directions.

1. L-glutamate:tRNA(Glu) ligase (AMP-forming) (MNXR48752_i), EC 6.1.1.17, 6.1.1.24
   ATP + L-glutamate + tRNA(Glu) <=> diphosphate(3-) + AMP + L-glutamyl-tRNA(Glu)  (intracellular)
   Genes: gltX [KK9_0376]
   KEGG R05578

2. coproporphyrinogen-III:S-adenosyl-L-methionine oxidoreductase(decarboxylating) (MNXR1273_i), EC 1.3.99.22
   2 CO(2) + 2 5'-deoxyadenosine + protoporphyrinogen(2-) + 2 L-methionine zwitterion <=> 2 S-adenosyl-L-methionine + coproporphyrinogen III(4-)  (intracellular)
   Genes: psgB [KK9_0689]
   KEGG R06895

3. Coproporphyrinogen:oxygen oxidoreductase(decarboxylating) (MNXR1272_i), EC 1.3.3.3
   2 H(+) + dioxygen + coproporphyrinogen III(4-) <=> 2 CO(2) + 2 H2O + protoporphyrinogen(2-)  (intracellular)
   Genes: psgB [KK9_0689]
   KEGG R03220